Amino Acid Metabolism in an organism or community that the file does not name
Subsystem of GCF_009876345.1 (pascalaldo/bigg_models_data), a genome-scale metabolic model of an organism or community that the file does not name. It holds 31 reactions and 7 genes.
The model file names no subsystems; reactions are grouped by the subsystem or pathway that their identifiers have in BiGG, VMH, KEGG or MetaCyc, so a group may be only a fragment of its pathway.

reaction | equation | compartment | EC | gene rule | PMID
Aminopeptidase | Gly asn L + H2O <=> L-Asparagine + Glycine | cytosol | - | CLOINNGCF_009876345_07165 | -
Aminopeptidase | Gly asp L + H2O <=> L-Aspartate + Glycine | cytosol | - | CLOINNGCF_009876345_07165 | -
Aminopeptidase | Ala L asp L + H2O <=> L-Alanine + L-Aspartate | cytosol | - | CLOINNGCF_009876345_07165 | -
L-alanine dehydrogenase | L-Alanine + H2O + NAD+ => H+ + NADH + Ammonium + Pyruvate | cytosol | 1.4.1.1 | CLOINNGCF_009876345_06040 | -
Aminopeptidase | Ala-Gln + H2O <=> L-Alanine + L-Glutamine | cytosol | - | CLOINNGCF_009876345_07165 | -
Aminopeptidase | H2O + H+ + Met L ala L C8H16N2O3S <=> L-Alanine + L-Methionine | cytosol | - | CLOINNGCF_009876345_07165 | -
Aminopeptidase | Ala-L-Thr-L + H2O <=> L-Alanine + L-Threonine | cytosol | - | CLOINNGCF_009876345_07165 | -
Aminopeptidase | L-alanylglycine + H2O <=> L-Alanine + Glycine | cytosol | - | CLOINNGCF_009876345_07165 | -
Aminopeptidase | Ala L glu L + H2O <=> L-Alanine + L-Glutamate | cytosol | - | CLOINNGCF_009876345_07165 | -
Aminopeptidase | Ala-Leu + H2O <=> L-Alanine + L-Leucine | cytosol | - | CLOINNGCF_009876345_07165 | -
Aminopeptidase | Ala-His + H2O <=> L-Alanine + L-Histidine | cytosol | - | CLOINNGCF_009876345_07165 | -
Gly-Leu aminopeptidase | Gly-Leu + H2O <=> Glycine + L-Leucine + H+ | cytosol | - | CLOINNGCF_009876345_07165 | -
Aminopeptidase | Gly-Gln + H2O <=> L-Glutamine + Glycine | cytosol | - | CLOINNGCF_009876345_07165 | -
Carbamoyl-phosphate synthase (glutamine-hydrolysing) | 2 ATP + L-Glutamine + H2O + Bicarbonate => 2 ADP + Carbamoyl phosphate + L-Glutamate + 2 H+ + Phosphate | cytosol | - | CLOINNGCF_009876345_22035 and CLOINNGCF_009876345_22070 | -
Aminopeptidase | Gly glu L + H2O <=> L-Glutamate + Glycine | cytosol | - | CLOINNGCF_009876345_07165 | -
Ornithine transacetylase | N2-Acetyl-L-ornithine + L-Glutamate <=> N-Acetyl-L-glutamate + Ornithine | cytosol | 2.3.1.35 | CLOINNGCF_009876345_21710 | -
Aminopeptidase | Gly-Met + H2O <=> Glycine + L-Methionine | cytosol | - | CLOINNGCF_009876345_07165 | -
Gly-Cys aminopeptidase | Gly-Cys + H2O <=> L-Cysteine + Glycine + H+ | cytosol | - | CLOINNGCF_009876345_07165 | -
Gly-Phe aminopeptidase | Gly-Phe + H2O <=> Glycine + L-Phenylalanine + H+ | cytosol | - | CLOINNGCF_009876345_07165 | -
Gly-Try aminopeptidase | Gly-Tyr + H2O <=> Glycine + L-Tyrosine + H+ | cytosol | - | CLOINNGCF_009876345_07165 | -
Phospho-threonine phosphatase | H2O + L-Threonine O-3-phosphate <=> Phosphate + L-Threonine | cytosol | - | CLOINNGCF_009876345_06370 | -
L-Aspartate 2-oxoglutarate aminotransferase | L-Arogenate + Oxaloacetate <=> L-Aspartate + Prephenate + H+ | cytosol | - | - | -
Aminopeptidase | Gly pro L C7H12N2O3 + H2O => Glycine + H+ + L-Proline | cytosol | - | CLOINNGCF_009876345_07165 | -
Aminopeptidase | H2O + Proline-histidine-glutamine tripeptide => L-Glutamate + L-Histidine + L-Proline | cytosol | - | CLOINNGCF_009876345_07165 | -
Aminopeptidase | H2O + Lysine-glutamine-glycine tripeptide => L-Glutamate + Glycine + L-Lysine | cytosol | - | CLOINNGCF_009876345_07165 | -
Aminopeptidase | Glycine-glycine-glutamine tripeptide + H2O => L-Glutamine + 2 Glycine | cytosol | - | CLOINNGCF_009876345_07165 | -
Aminopeptidase | H2O + Serine-glutamine-glycine tripeptide => L-Glutamate + Glycine + L-Serine | cytosol | - | CLOINNGCF_009876345_07165 | -
Isobutyryl phosphotransacetylase | Isobutyryl-CoA + Phosphate => CoA + Isobutyryl phosphate | cytosol | - | CLOINNGCF_009876345_01355 | -
Isobutyryl p acyl kinase | ADP + Isobutyryl phosphate => 2 methylpropanoic acid + ATP | cytosol | - | - | -
2 methylpropanoic acid transport H symport | 2 methylpropanoic acid [cytosol] + H+ [cytosol] <=> 2 methylpropanoic acid [extracellular space] + H+ [extracellular space] | several | - | - | -
Shikimate kinase | ATP + Shikimate => ADP + Shikimate 5-phosphate + H+ | cytosol | - | - | -